One subsystem of Staphylococcus_aureus_subsp._aureus_JH9_SEED_model (yw595/SEED), a genome-scale metabolic model of Staphylococcus aureus subsp. aureus JH9: 8 reactions and 5 genes.

1. GTP 7,8-8,9-dihydrolase (pyrophosphate-forming), EC 3.5.4.25
   3 H2O + GTP → PPi + Formate + H+ + 2,5-Diamino-6-(5'-phosphoribosylamino)-4-pyrimidineone  (cytosol)
   Genes: peg.1622

2. 2,5-Diamino-6-hydroxy-4-(5-phosphoribosylamino)-pyrimidine, EC 3.5.4.26
   H2O + H+ + 2,5-Diamino-6-(5'-phosphoribosylamino)-4-pyrimidineone → NH3 + 5-Amino-6--5-phosphoribosylaminouracil  (cytosol)
   Genes: peg.1705

3. 5-amino-6-(5-phosphoribitylamino)uracil:NADP+ 1'-oxidoreductase, EC 1.1.1.193
   NADP + 5-Amino-6--5-phosphoribitylaminouracil ⇌ NADPH + H+ + 5-Amino-6--5-phosphoribosylaminouracil  (cytosol)
   Genes: peg.1705

4. 3,4-Dihydroxy-2-butanone 4-phosphate synthase, EC 4.1.99.12
   D-Ribulose5-phosphate → Formate + H+ + 3-4-dihydroxy-2-butanone4-phosphate  (cytosol)
   Genes: peg.1622

5. 6,7-Dimethyl-8-(1-D-ribityl)lumazine:6,7-dimethyl-8-(1-D-ribityl), EC 2.5.1.78
   4--1-D-Ribitylamino-5-aminouracil + 3-4-dihydroxy-2-butanone4-phosphate ⇌ 2 H2O + Phosphate + H+ + 6-7-Dimethyl-8--1-D-ribityllumazine  (cytosol)
   Genes: peg.1704

6. 6,7-Dimethyl-8-(1-D-ribityl)lumazine:6,7-dimethyl-8-(1-D-ribityl), EC 2.5.1.9
   2 6-7-Dimethyl-8--1-D-ribityllumazine ⇌ Riboflavin + 4--1-D-Ribitylamino-5-aminouracil  (cytosol)
   Genes: peg.1733

7. ATP:riboflavin 5'-phosphotransferase, EC 2.7.1.26
   ATP + Riboflavin ⇌ ADP + FMN  (cytosol)
   Genes: peg.2232

8. ATP:FMN adenylyltransferase, EC 2.7.7.2
   ATP + FMN ⇌ PPi + FAD  (cytosol)
   Genes: peg.2232

Subsystem: Riboflavin, FMN and FAD metabolism